Pentose and glucuronate interconversions in Eubacterium sp. CAG:274
Subsystem of 1262888.0 (lanl/friendlyNets), a genome-scale metabolic model of Eubacterium sp. CAG:274. It holds 10 reactions and 9 genes.
The model file names no subsystems; reactions are grouped by the subsystem or pathway that their identifiers have in BiGG, VMH, KEGG or MetaCyc, so a group may be only a fragment of its pathway.

1. 5-Dehydro-4-deoxy-D-glucuronate ketol-isomerase, EC 5.3.1.17
   5-Dehydro-4-deoxy-D-glucuronate <-> 2,5-Diketo-3-deoxy-D-gluconate  (cytosol)
   Genes: CDC21187.1

2. 2-Dehydro-3-deoxy-D-gluconate:NAD+ 5-oxidoreductase, EC 1.1.1.125, 1.1.1.127
   2-keto-3-deoxygluconate + NAD <-> NADH + H+ + 2,5-Diketo-3-deoxy-D-gluconate  (cytosol)
   Genes: CDC18894.1 or CDC18695.1

3. D-Galacturonate aldose-ketose-isomerase, EC 5.3.1.12
   D-Galacturonate <-> D-Tagaturonate  (cytosol)
   Genes: CDC18672.1

4. D-Altronate:NAD+ 3-oxidoreductase, EC 1.1.1.58
   D-Altronate + NAD <-> NADH + H+ + D-Tagaturonate  (cytosol)
   Genes: CDC18669.1

5. D-Galacturonate aldose-ketose-isomerase, EC 5.3.1.12
   galacturonate <-> D-Tagaturonate  (cytosol)
   Genes: CDC18672.1

6. D-altronate hydro-lyase (2-dehydro-3-deoxy-D-gluconate-forming), EC 4.2.1.7
   D-Altronate -> H2O + 2-keto-3-deoxygluconate  (cytosol)
   Genes: CDC18670.1

7. D-Mannonate:NAD+ 5-oxidoreductase, EC 1.1.1.57
   D-Mannonate + NAD <-> D-Fructuronate + NADH + H+  (cytosol)
   Genes: CDC19083.1

8. D-glucuronate aldose-ketose-isomerase, EC 5.3.1.12
   Glucuronate <-> D-Fructuronate  (cytosol)
   Genes: CDC18672.1

9. L-Arabitol:NADP+ 1-oxidoreductase, EC 1.1.1.21
   L-Lyxitol + NADP <-> L-Arabinose + NADPH + H+  (cytosol)
   Genes: CDC18588.1

10. D-mannonate hydro-lyase, EC 4.2.1.8
   D-Mannonate -> H2O + 2-keto-3-deoxygluconate  (cytosol)
   Genes: CDC19084.1

Genes: CDC21187.1, CDC18894.1, CDC18695.1, CDC18672.1, CDC18669.1, CDC18670.1, CDC19083.1, CDC18588.1, CDC19084.1